AGORA2 Salmonella enterica subsp enterica serovar Newport str CVM 21559: Plant polysaccharide degradation
Organism: Salmonella enterica subsp enterica serovar Newport str CVM 21559
6 reactions and 4 genes.

reaction | equation | compartment | EC | gene rule | PMID
UDP-apiose:apigenin 7-O-beta-D-glucoside 2-O-beta-D-apiofuranosyltransferase | Apigenin 7-O-beta-D-glucoside + UDP-apiose <=> Apigenin 7-O-[beta-D-apiosyl-(1->2)-beta-D-glucoside] + H+ + UDP | cytosol | - | SEEN559_RS34865 | -
arabinotriose arabinosidase, periplasmatic | Arabinotriose + 2 H2O => 3 L-arabinose | periplasm | - | - | -
ATP:L-arabinose 1-phosphotransferase | L-arabinose + ATP <=> ADP + beta-L-Arabinose 1-phosphate | cytosol | - | WP_000143970.1 or SEEN559_RS24485 | -
a-galactosidase (melibiose) | H2O + Melibiose => D-Galactose + D-glucose | cytosol | 3.2.1.22 | SEEN559_RS38165 | -
a-galactosidase (stachyose) | H2O + Stachyose <=> D-Galactose + Raffinose | cytosol | 3.2.1.22 | SEEN559_RS38165 | -
Raffinose galactohydrolase | H2O + Raffinose => D-Galactose + Sucrose | cytosol | 3.2.1.22 | SEEN559_RS38165 | -